ModelinRefCondition_s7p (SystemsBioinformatics/cbmpy): Tyrosine, Tryptophan, and Phenylalanine Metabolism
Organism: an organism or community that the file does not name
19 reactions.
The model file names no subsystems; reactions are grouped by the subsystem or pathway that their identifiers have in BiGG, VMH, KEGG or MetaCyc, so a group may be only a fragment of its pathway.

1. tyrosine transaminase, EC 2.6.1.1, 2.6.1.5, 2.6.1.57
   2-Oxoglutarate + L-Tyrosine ⇌ 3-(4-Hydroxyphenyl)pyruvate + L-Glutamate  (cytosol)

2. phenylalanine transaminase, EC 2.6.1.1, 2.6.1.5, 2.6.1.57
   2-Oxoglutarate + L-Phenylalanine ⇌ L-Glutamate + Phenylpyruvate  (cytosol)

3. shikimate kinase, EC 2.7.1.71
   ATP + Shikimate → ADP + H+ + Shikimate 5-phosphate  (cytosol)

4. chorismate synthase, EC 4.2.3.5
   5-O-(1-Carboxyvinyl)-3-phosphoshikimate → Phosphate + chorismate  (cytosol)

5. anthranilate synthase, EC 4.1.3.27
   L-Glutamine + chorismate → H+ + L-Glutamate + Pyruvate + Anthranilate  (cytosol)

6. anthranilate phosphoribosyltransferase, EC 2.4.2.18
   5-Phospho-alpha-D-ribose 1-diphosphate + Anthranilate → Diphosphate + N-(5-Phospho-D-ribosyl)anthranilate  (cytosol)

7. phosphoribosylanthranilate isomerase (irreversible), EC 5.3.1.24
   N-(5-Phospho-D-ribosyl)anthranilate → 1-(2-Carboxyphenylamino)-1-deoxy-D-ribulose 5-phosphate  (cytosol)

8. indole-3-glycerol-phosphate synthase, EC 4.1.1.48
   H+ + 1-(2-Carboxyphenylamino)-1-deoxy-D-ribulose 5-phosphate → CO2 + H2O + C'-(3-Indolyl)-glycerol 3-phosphate  (cytosol)

9. Tryptophan synthase (indoleglycerol phosphate), EC 4.1.2.8, 4.2.1.20
   C'-(3-Indolyl)-glycerol 3-phosphate → Glyceraldehyde 3-phosphate + Indole  (cytosol)

10. Tryptophan synthase (indole), EC 4.2.1.122, 4.2.1.20
   Indole + L-Serine ⇌ L-Tryptophan + H2O  (cytosol)

11. tryptophan synthase (indoleglycerol phosphate), EC 4.2.1.20
   L-Serine + C'-(3-Indolyl)-glycerol 3-phosphate → H2O + Glyceraldehyde 3-phosphate + L-Tryptophan  (cytosol)

12. chorismate mutase, EC 5.4.99.5
   chorismate → Prephenate  (cytosol)

13. prephenate dehydratase, EC 4.2.1.51, 4.2.1.91
   H+ + Prephenate → CO2 + H2O + Phenylpyruvate  (cytosol)

14. prephenate dehydrogenase, EC 1.3.1.12
   Nicotinamide adenine dinucleotide + Prephenate → Nicotinamide adenine dinucleotide - reduced + 3-(4-Hydroxyphenyl)pyruvate + CO2  (cytosol)

15. amidase, EC 3.5.1.4
   H2O + Indole-3-acetamide → Ammonium + Indole-3-acetate  (cytosol)

16. amidase, EC 3.5.1.11, 3.5.1.4
   H2O + 2-Phenylacetamide → Ammonium + Phenylacetic acid  (cytosol)

17. 3-deoxy-D-arabino-heptulosonate 7-phosphate synthetase, EC 2.5.1.54
   H2O + D-Erythrose 4-phosphate + Phosphoenolpyruvate → Phosphate + 2-Dehydro-3-deoxy-D-arabino-heptonate 7-phosphate  (cytosol)

18. 3-dehydroquinate synthase, EC 4.2.3.4
   2-Dehydro-3-deoxy-D-arabino-heptonate 7-phosphate → Phosphate + 3-Dehydroquinate  (cytosol)

19. 3-dehydroquinate dehydratase, irreversible, EC 4.2.1.10
   3-Dehydroquinate → H2O + 3-Dehydroshikimate  (cytosol)